Lreu_from_iML1515 (Lactobacillus_reuteri_MM41A_GEM): genome-scale metabolic model of GEM for L.reuteri by templateiML1515

The model has 564 reactions, 705 metabolites and 502 genes. Metabolites by compartment: cytosol 564, periplasm 140, extracellular space 1.
The model file names no subsystems; reactions are grouped by the subsystem or pathway that their identifiers have in BiGG, VMH, KEGG or MetaCyc, so a group may be only a fragment of its pathway.

Subsystems (reactions, genes):
- Transport, Inner Membrane: 104, 118
- Cell Envelope Biosynthesis: 86, 30
- Cofactor and Prosthetic Group Biosynthesis: 81, 73
- Nucleotide Salvage Pathway: 62, 48
- Alternate Carbon Metabolism: 36, 48
- Glycerophospholipid metabolism: 26, 7
- Membrane Lipid Metabolism: 25, 14
- Purine and Pyrimidine Biosynthesis: 16, 15
- Inorganic Ion Transport and Metabolism: 15, 22
- Arginine and proline metabolism: 12, 16
- Oxidative Phosphorylation: 12, 34
- Glycolysis / Gluconeogenesis: 10, 19
- Methionine Metabolism: 10, 14
- Metabolite Repair: 8, 3
- Threonine and Lysine Metabolism: 7, 11
- Glycine and Serine Metabolism: 6, 10
- Pyruvate metabolism: 5, 9
- Alanine and Aspartate Metabolism: 5, 8
- Pentose phosphate pathway: 5, 6
- Lipopolysaccharide Biosynthesis / Recycling: 5, 3
- Folate Metabolism: 4, 6
- Murein Biosynthesis: 4, 8
- Anaplerotic Reactions: 3, 4
- Methylglyoxal Metabolism: 3, 6
- Valine, leucine, and isoleucine metabolism: 2, 4
- Citric Acid Cycle: 2, 6
- Nitrogen metabolism: 2, 3
- Cysteine Metabolism: 2, 4
- Glutamate metabolism: 2, 3
- Riboflavin metabolism: 1, 3
- Histidine metabolism: 1, 1
- Biomass and maintenance functions: 1, 2
- Reactions with no subsystem: 1, 2